A KEGG organism pathway
Organism: Sulfitobacter alexandrii (Prokaryotes > Bacteria > Alphaproteobacteria > Sulfitobacter) (part 5 of 9)
Genes are placed on KEGG's reference pathway by orthology. The organism may not use every step.

[Reaction sequence 64]
5. New starting compound: D-Ribulose 5-phosphate <=> L-3,4-Dihydroxybutan-2-one 4-phosphate. D-Ribulose 5-phosphate <=> L-3,4-Dihydroxybutan-2-one 4-phosphate + Formate (R07281, EC 4.1.99.12). Catalysed by 3,4-dihydroxy 2-butanone 4-phosphate synthase: BOO69_22135; 3,4-dihydroxy 2-butanone 4-phosphate synthase / GTP cyclohydrolase II: BOO69_12220.
6. 5-Amino-6-(1-D-ribitylamino)uracil + L-3,4-Dihydroxybutan-2-one 4-phosphate <=> 6,7-Dimethyl-8-(D-ribityl)lumazine. 5-Amino-6-(1-D-ribitylamino)uracil + L-3,4-Dihydroxybutan-2-one 4-phosphate <=> 6,7-Dimethyl-8-(D-ribityl)lumazine + 2 H2O + Orthophosphate (R04457, EC 2.5.1.78). Catalysed by 6,7-dimethyl-8-ribityllumazine synthase: BOO69_00565, BOO69_12215.
7. 6,7-Dimethyl-8-(D-ribityl)lumazine <=> Riboflavin. 2 6,7-Dimethyl-8-(D-ribityl)lumazine <=> Riboflavin + 5-Amino-6-(1-D-ribitylamino)uracil (R00066, EC 2.5.1.9). Catalysed by riboflavin synthase: BOO69_12230.
8. Riboflavin <=> FMN. ATP + Riboflavin <=> ADP + FMN (R00549, EC 2.7.1.26). Catalysed by riboflavin kinase / FMN adenylyltransferase: BOO69_03995.
9. FMN <=> FAD. ATP + FMN <=> Diphosphate + FAD (R00161, EC 2.7.7.2). Catalysed by riboflavin kinase / FMN adenylyltransferase: BOO69_03995.

[Reaction sequence 65]
1. ADP <=> dADP. dADP + Thioredoxin disulfide + H2O <=> Thioredoxin + ADP (R02017, EC 1.17.4.1). Catalysed by ribonucleoside-diphosphate reductase alpha chain: BOO69_10350, BOO69_13910.
2. dADP <=> dATP. ATP + dADP <=> ADP + dATP (R01137, EC 2.7.4.6). Catalysed by nucleoside-diphosphate kinase: BOO69_09960.
3. New starting compound: GDP <=> dGDP. dGDP + Thioredoxin disulfide + H2O <=> GDP + Thioredoxin (R02019, EC 1.17.4.1). Catalysed by ribonucleoside-diphosphate reductase alpha chain: BOO69_10350, BOO69_13910.
4. dGDP <=> dGTP. ATP + dGDP <=> ADP + dGTP (R01857, EC 2.7.4.6). Catalysed by nucleoside-diphosphate kinase: BOO69_09960.
5. New starting compound: CDP <=> dCDP. dCDP + Thioredoxin disulfide + H2O <=> Thioredoxin + CDP (R02024, EC 1.17.4.1). Catalysed by ribonucleoside-diphosphate reductase alpha chain: BOO69_10350, BOO69_13910.
6. dCDP <=> dCTP. ATP + dCDP <=> ADP + dCTP (R02326, EC 2.7.4.6). Catalysed by nucleoside-diphosphate kinase: BOO69_09960.
7. New starting compound: UDP <=> dUDP. dUDP + Thioredoxin disulfide + H2O <=> Thioredoxin + UDP (R02018, EC 1.17.4.1). Catalysed by ribonucleoside-diphosphate reductase alpha chain: BOO69_10350, BOO69_13910.
8. dUDP <=> dUTP. ATP + dUDP <=> ADP + dUTP (R02331, EC 2.7.4.6). Catalysed by nucleoside-diphosphate kinase: BOO69_09960.

[Reaction sequence 66 (genes listed for only part of it)]
1. D-Ribulose 1,5-bisphosphate <=> 2-Phosphoglycolate + 3-Phospho-D-glycerate. Reaction R03140. No gene is listed for this step.
2. 2-Phosphoglycolate <=> Glycolate. 2-Phosphoglycolate + H2O <=> Glycolate + Orthophosphate (R01334, EC 3.1.3.18). Catalysed by phosphoglycolate phosphatase: BOO69_02150, BOO69_05640, BOO69_06510.
3. Glycolate + Oxygen <=> Glyoxylate + Hydrogen peroxide (R00475, EC 1.1.3.15). Catalysed by glycolate dehydrogenase FAD-linked subunit: BOO69_00870; glycolate dehydrogenase FAD-binding subunit: BOO69_00875; glycolate dehydrogenase iron-sulfur subunit: BOO69_00885.
4. Hydrogen peroxide => Oxygen. 2 Hydrogen peroxide <=> Oxygen + 2 H2O (R00009, EC 1.11.1.6). Catalysed by catalase: BOO69_15855.
5. From the product of step 3: Glyoxylate + L-Glutamate <=> 2-Oxoglutarate + Glycine. Glycine + 2-Oxoglutarate <=> Glyoxylate + L-Glutamate (R00372, EC 2.6.1.44). Catalysed by alanine-glyoxylate transaminase / serine-glyoxylate transaminase / serine-pyruvate transaminase: BOO69_12570.
  Alternative to step 5: Glyoxylate <=> Glycine. L-Alanine + Glyoxylate <=> Pyruvate + Glycine (R00369, EC 2.6.1.44). Catalysed by alanine-glyoxylate transaminase / serine-glyoxylate transaminase / serine-pyruvate transaminase: BOO69_12570.
6. Glycine <=> L-Serine. Reaction R00945 (glyA, BOO69_12800), as in step 1 of reaction sequence 30.
7. L-Serine + Glyoxylate <=> Hydroxypyruvate + Glycine (R00588, EC 2.6.1.45). Catalysed by alanine-glyoxylate transaminase / serine-glyoxylate transaminase / serine-pyruvate transaminase: BOO69_12570.
8. Hydroxypyruvate <=> D-Glycerate. D-Glycerate + NAD+ <=> Hydroxypyruvate + NADH + H+ (R01388, EC 1.1.1.26). Catalysed by glyoxylate reductase: BOO69_14055.
9. D-Glycerate <=> 3-Phospho-D-glycerate. Reaction R01514. No gene is listed for this step.
10. From the product of step 7: Glycine <=> Ammonia. Reaction R01221 (BOO69_15470, BOO69_10485, BOO69_13775, BOO69_07210, gcvT, BOO69_15475), as in step 4 of reaction sequence 33.

[Reaction sequence 67 (genes listed for only part of it)]
1. Malonyl-[acyl-carrier protein] <=> Malonyl-[acp] methyl ester. Reaction R09543. No gene is listed for this step.
2. Malonyl-[acp] methyl ester <=> 3-Ketoglutaryl-[acp] methyl ester. Malonyl-[acp] methyl ester + Malonyl-[acyl-carrier protein] <=> 3-Ketoglutaryl-[acp] methyl ester + CO2 + Acyl-carrier protein (R10115, EC 2.3.1.179, 2.3.1.41). Catalysed by 3-oxoacyl-[acyl-carrier-protein] synthase I: BOO69_04525; 3-oxoacyl-[acyl-carrier-protein] synthase II: BOO69_10670, BOO69_14170.
3. 3-Ketoglutaryl-[acp] methyl ester <=> 3-Hydroxyglutaryl-[acp] methyl ester. 3-Ketoglutaryl-[acp] methyl ester + NADPH + H+ <=> 3-Hydroxyglutaryl-[acp] methyl ester + NADP+ (R10116, EC 1.1.1.100). Catalysed by 3-oxoacyl-[acyl-carrier protein] reductase: BOO69_02965, BOO69_10690, BOO69_11185, BOO69_11470, fabG, BOO69_20315, BOO69_21300, BOO69_21460, BOO69_21790, BOO69_22130.
4. 3-Hydroxyglutaryl-[acp] methyl ester <=> Enoylglutaryl-[acp] methyl ester. 3-Hydroxyglutaryl-[acp] methyl ester <=> Enoylglutaryl-[acp] methyl ester + H2O (R10117, EC 4.2.1.59). Catalysed by 3-hydroxyacyl-[acyl-carrier-protein] dehydratase: BOO69_09220.
5. Enoylglutaryl-[acp] methyl ester <=> Glutaryl-[acp] methyl ester. Enoylglutaryl-[acp] methyl ester + NADPH + H+ <=> Glutaryl-[acp] methyl ester + NADP+ (R10118, EC 1.3.1.10). Catalysed by enoyl-[acyl-carrier protein] reductase I: BOO69_04520, BOO69_10375.
6. Glutaryl-[acp] methyl ester <=> 3-Ketopimeloyl-[acp] methyl ester. Glutaryl-[acp] methyl ester + Malonyl-[acyl-carrier protein] <=> 3-Ketopimeloyl-[acp] methyl ester + CO2 + Acyl-carrier protein (R10119, EC 2.3.1.179, 2.3.1.41). Catalysed by 3-oxoacyl-[acyl-carrier-protein] synthase I: BOO69_04525; 3-oxoacyl-[acyl-carrier-protein] synthase II: BOO69_10670, BOO69_14170.
7. 3-Ketopimeloyl-[acp] methyl ester <=> 3-Hydroxypimeloyl-[acp] methyl ester. 3-Ketopimeloyl-[acp] methyl ester + NADPH + H+ <=> 3-Hydroxypimeloyl-[acp] methyl ester + NADP+ (R10120, EC 1.1.1.100). Catalysed by 3-oxoacyl-[acyl-carrier protein] reductase: BOO69_02965, BOO69_10690, BOO69_11185, BOO69_11470, fabG, BOO69_20315, BOO69_21300, BOO69_21460, BOO69_21790, BOO69_22130.
8. 3-Hydroxypimeloyl-[acp] methyl ester <=> Enoylpimeloyl-[acp] methyl ester. 3-Hydroxypimeloyl-[acp] methyl ester <=> Enoylpimeloyl-[acp] methyl ester + H2O (R10121, EC 4.2.1.59). Catalysed by 3-hydroxyacyl-[acyl-carrier-protein] dehydratase: BOO69_09220.
9. Enoylpimeloyl-[acp] methyl ester <=> Pimeloyl-[acyl-carrier protein] methyl ester. Enoylpimeloyl-[acp] methyl ester + NADPH + H+ <=> Pimeloyl-[acyl-carrier protein] methyl ester + NADP+ (R10122, EC 1.3.1.10). Catalysed by enoyl-[acyl-carrier protein] reductase I: BOO69_04520, BOO69_10375.
10. Pimeloyl-[acyl-carrier protein] methyl ester <=> Pimeloyl-[acyl-carrier protein]. Reaction R09725. No gene is listed for this step.

[Reaction sequence 68]
1. L-Glutamine <=> Carbamoyl phosphate. 2 ATP + L-Glutamine + HCO3- + H2O <=> 2 ADP + Orthophosphate + L-Glutamate + Carbamoyl phosphate (R00575, EC 6.3.5.5). Catalysed by carbamoyl-phosphate synthase large subunit: BOO69_04170; carbamoyl-phosphate synthase small subunit: BOO69_06060.
2. Carbamoyl phosphate <=> N-Carbamoyl-L-aspartate. Carbamoyl phosphate + L-Aspartate <=> Orthophosphate + N-Carbamoyl-L-aspartate (R01397, EC 2.1.3.2). Catalysed by aspartate carbamoyltransferase catalytic subunit: BOO69_03515.
3. N-Carbamoyl-L-aspartate <=> (S)-Dihydroorotate. (S)-Dihydroorotate + H2O <=> N-Carbamoyl-L-aspartate (R01993, EC 3.5.2.3). Catalysed by dihydroorotase: BOO69_03500, BOO69_06765.
4. (S)-Dihydroorotate <=> Orotate. (S)-Dihydroorotate + Quinone <=> Orotate + Hydroquinone (R01868, EC 1.3.5.2). Catalysed by dihydroorotate dehydrogenase: BOO69_04415.
5. Orotate + 5-Phospho-alpha-D-ribose 1-diphosphate <=> Orotidine 5'-phosphate. Orotidine 5'-phosphate + Diphosphate <=> Orotate + 5-Phospho-alpha-D-ribose 1-diphosphate (R01870, EC 2.4.2.10). Catalysed by orotate phosphoribosyltransferase: BOO69_06760.
6. Orotidine 5'-phosphate <=> UMP. Orotidine 5'-phosphate <=> UMP + CO2 (R00965, EC 4.1.1.23). Catalysed by orotidine-5'-phosphate decarboxylase: BOO69_16160.

[Reaction sequence 69 (genes listed for only part of it)]
1. L-Leucine <=> 4-Methyl-2-oxopentanoate. L-Leucine + 2-Oxoglutarate <=> 4-Methyl-2-oxopentanoate + L-Glutamate (R01090, EC 2.6.1.42). Catalysed by branched-chain amino acid aminotransferase: BOO69_00510, BOO69_13510, BOO69_14690.
2. 4-Methyl-2-oxopentanoate + Enzyme N6-(lipoyl)lysine => [Dihydrolipoyllysine-residue (2-methylpropanoyl)transferase] S-(3-methylbutanoyl)dihydrolipoyllysine. Reaction R07601 then R07602. No gene is listed for this step.
3. [Dihydrolipoyllysine-residue (2-methylpropanoyl)transferase] S-(3-methylbutanoyl)dihydrolipoyllysine <=> 3-Methylbutanoyl-CoA + Enzyme N6-(dihydrolipoyl)lysine. Reaction R04097. No gene is listed for this step.
4. Enzyme N6-(dihydrolipoyl)lysine <=> Enzyme N6-(lipoyl)lysine. Reaction R07618 (BOO69_10485, BOO69_13775), as in step 6 of reaction sequence 4.
5. From the product of step 3: 3-Methylbutanoyl-CoA <=> 3-Methylcrotonyl-CoA. 3-Methylbutanoyl-CoA + FAD <=> 3-Methylcrotonyl-CoA + FADH2 (R04095, EC 1.3.8.4, 1.3.8.7). Catalysed by acyl-CoA dehydrogenase: BOO69_02430, BOO69_03235, BOO69_10915, BOO69_17785, BOO69_20770, BOO69_21180, BOO69_21345, BOO69_21415, BOO69_21550, BOO69_21615, BOO69_21650, BOO69_21815; isovaleryl-CoA dehydrogenase: BOO69_06525, BOO69_20825, BOO69_21745, BOO69_21750.
6. 3-Methylcrotonyl-CoA <=> 3-Methylglutaconyl-CoA. ATP + 3-Methylcrotonyl-CoA + HCO3- <=> ADP + Orthophosphate + 3-Methylglutaconyl-CoA (R04138, EC 6.4.1.4). Catalysed by 3-methylcrotonyl-CoA carboxylase alpha subunit: BOO69_06550, BOO69_20840, BOO69_21635; 3-methylcrotonyl-CoA carboxylase beta subunit: BOO69_06540, BOO69_20850, BOO69_21640, BOO69_21775, BOO69_21800.
7. 3-Methylglutaconyl-CoA <=> (S)-3-Hydroxy-3-methylglutaryl-CoA. (S)-3-Hydroxy-3-methylglutaryl-CoA <=> 3-Methylglutaconyl-CoA + H2O (R02085, EC 4.2.1.18). Catalysed by methylglutaconyl-CoA hydratase: BOO69_06565, BOO69_21805.
8. (S)-3-Hydroxy-3-methylglutaryl-CoA <=> Acetoacetate. (S)-3-Hydroxy-3-methylglutaryl-CoA <=> Acetyl-CoA + Acetoacetate (R01360, EC 4.1.3.4). Catalysed by hydroxymethylglutaryl-CoA lyase: BOO69_06560, BOO69_21630.

[Reaction sequence 70]
1. UDP <=> dUDP. Reaction R02018 (BOO69_10350, BOO69_13910), as in step 7 of reaction sequence 65.
2. dUDP <=> dUTP. Reaction R02331 (BOO69_09960), as in step 8 of reaction sequence 65.
3. dUTP <=> dUMP. dUTP + H2O <=> dUMP + Diphosphate (R02100, EC 3.6.1.23). Catalysed by dUTP diphosphatase: BOO69_15930.
4. dUMP <=> dTMP. 5,10-Methylenetetrahydrofolate + dUMP + NADPH + H+ <=> Tetrahydrofolate + dTMP + NADP+ (R06613, EC 2.1.1.148). Catalysed by thymidylate synthase (FAD): BOO69_05380.
5. dTMP <=> dTDP. ATP + dTMP <=> ADP + dTDP (R02094, EC 2.7.4.9). Catalysed by dTMP kinase: BOO69_11250.
6. dTDP <=> dTTP. ATP + dTDP <=> ADP + dTTP (R02093, EC 2.7.4.6). Catalysed by nucleoside-diphosphate kinase: BOO69_09960.

[Reaction sequence 71 (genes listed for only part of it)]
1. L-Tryptophan <=> L-Formylkynurenine. L-Tryptophan + Oxygen <=> L-Formylkynurenine (R00678, EC 1.13.11.11). Catalysed by tryptophan 2,3-dioxygenase: BOO69_10905.
2. L-Formylkynurenine <=> L-Kynurenine. L-Formylkynurenine + H2O <=> Formate + L-Kynurenine (R01959, EC 3.5.1.9). Catalysed by arylformamidase: BOO69_00915, BOO69_02860.
3. L-Kynurenine <=> 3-Hydroxy-L-kynurenine. Reaction R01960. No gene is listed for this step.
4. 3-Hydroxy-L-kynurenine <=> 3-Hydroxyanthranilate. 3-Hydroxy-L-kynurenine + H2O <=> 3-Hydroxyanthranilate + L-Alanine (R02668, EC 3.7.1.3). Catalysed by kynureninase: BOO69_10900, BOO69_18200.
5. 3-Hydroxyanthranilate <=> 2-Amino-3-carboxymuconate semialdehyde. Reaction R02665. No gene is listed for this step.
6. 2-Amino-3-carboxymuconate semialdehyde <=> Quinolinate. Quinolinate + H2O <=> 2-Amino-3-carboxymuconate semialdehyde (R04293). Non-enzymatic.
7. Quinolinate <=> Nicotinate D-ribonucleotide. Reaction R03348 (BOO69_22060), as in step 3 of reaction sequence 27.
8. Nicotinate D-ribonucleotide <=> Deamino-NAD+. Reaction R03005 (BOO69_15340), as in step 4 of reaction sequence 27.
9. Deamino-NAD+ <=> NAD+. Reaction R00189 (BOO69_15515), as in step 5 of reaction sequence 27.

[Reaction sequence 72 (genes listed for only part of it)]
1. Chorismate <=> 4-Hydroxybenzoate. Reaction R01302. No gene is listed for this step.
2. 4-Hydroxybenzoate + all-trans-Polyprenyl diphosphate <=> 4-Hydroxy-3-polyprenylbenzoate. all-trans-Polyprenyl diphosphate + 4-Hydroxybenzoate <=> 4-Hydroxy-3-polyprenylbenzoate + Diphosphate (R05000, EC 2.5.1.39). Catalysed by 4-hydroxybenzoate polyprenyltransferase: BOO69_03470.
3. 4-Hydroxy-3-polyprenylbenzoate <=> 2-Polyprenylphenol. Reaction R04985. No gene is listed for this step.
4. 2-Polyprenylphenol <=> 2-Polyprenyl-6-hydroxyphenol. Reaction R08768. No gene is listed for this step.
5. 2-Polyprenyl-6-hydroxyphenol <=> 2-Polyprenyl-6-methoxyphenol. 2-Polyprenyl-6-hydroxyphenol + S-Adenosyl-L-methionine <=> 2-Polyprenyl-6-methoxyphenol + S-Adenosyl-L-homocysteine (R08769, EC 2.1.1.222). Catalysed by 2-polyprenyl-6-hydroxyphenyl methylase / 3-demethylubiquinone-9 3-methyltransferase: BOO69_18320.
6. 2-Polyprenyl-6-methoxyphenol <=> 2-Methoxy-6-all-trans-polyprenyl-1,4-benzoquinol. 2-Polyprenyl-6-methoxyphenol + Oxygen <=> 2-Methoxy-6-all-trans-polyprenyl-1,4-benzoquinol + H2O (R12658, EC 1.14.13.-). Catalysed by 2-octaprenyl-6-methoxyphenol hydroxylase: BOO69_06040, BOO69_16650.
7. 2-Methoxy-6-all-trans-polyprenyl-1,4-benzoquinol <=> 5-Methoxy-2-methyl-3-(all-trans-polyprenyl)benzene-1,4-diol. S-Adenosyl-L-methionine + 2-Methoxy-6-all-trans-polyprenyl-1,4-benzoquinol <=> S-Adenosyl-L-homocysteine + 5-Methoxy-2-methyl-3-(all-trans-polyprenyl)benzene-1,4-diol (R09737, EC 2.1.1.201). Catalysed by demethylmenaquinone methyltransferase / 2-methoxy-6-polyprenyl-1,4-benzoquinol methylase: BOO69_00025.
8. 5-Methoxy-2-methyl-3-(all-trans-polyprenyl)benzene-1,4-diol <=> 3-Demethylubiquinol. Reaction R12067. No gene is listed for this step.
9. 3-Demethylubiquinol <=> Ubiquinol. S-Adenosyl-L-methionine + 3-Demethylubiquinol <=> S-Adenosyl-L-homocysteine + Ubiquinol (R12657, EC 2.1.1.64). Catalysed by 2-polyprenyl-6-hydroxyphenyl methylase / 3-demethylubiquinone-9 3-methyltransferase: BOO69_18320.

[Reaction sequence 73 (genes listed for only part of it)]
1. D-Erythrose 4-phosphate <=> 4-Phospho-D-erythronate. Reaction R01825. No gene is listed for this step.
2. 4-Phospho-D-erythronate <=> 2-Oxo-3-hydroxy-4-phosphobutanoate. Reaction R04210. No gene is listed for this step.
3. 2-Oxo-3-hydroxy-4-phosphobutanoate <=> O-Phospho-4-hydroxy-L-threonine. O-Phospho-4-hydroxy-L-threonine + 2-Oxoglutarate <=> 2-Oxo-3-hydroxy-4-phosphobutanoate + L-Glutamate (R05085, EC 2.6.1.52). Catalysed by phosphoserine aminotransferase: BOO69_17535.
4. O-Phospho-4-hydroxy-L-threonine <=> 2-Amino-3-oxo-4-phosphonooxybutyrate. O-Phospho-4-hydroxy-L-threonine + NAD+ <=> 2-Amino-3-oxo-4-phosphonooxybutyrate + NADH + H+ (R05681, EC 1.1.1.262). Catalysed by 4-hydroxythreonine-4-phosphate dehydrogenase: BOO69_10015.
5. 2-Amino-3-oxo-4-phosphonooxybutyrate <=> 3-Amino-2-oxopropyl phosphate. 2-Amino-3-oxo-4-phosphonooxybutyrate <=> 3-Amino-2-oxopropyl phosphate + CO2 (R07406, EC 1.1.1.262). Catalysed by 4-hydroxythreonine-4-phosphate dehydrogenase: BOO69_10015.
6. 3-Amino-2-oxopropyl phosphate <=> Pyridoxine phosphate. 3-Amino-2-oxopropyl phosphate + 1-Deoxy-D-xylulose 5-phosphate <=> Pyridoxine phosphate + Orthophosphate + 2 H2O (R05838, EC 2.6.99.2). Catalysed by pyridoxine 5-phosphate synthase: BOO69_01675.
7. Pyridoxine phosphate <=> Pyridoxal phosphate. Pyridoxine phosphate + Oxygen <=> Hydrogen peroxide + Pyridoxal phosphate (R00278, EC 1.4.3.5). Catalysed by pyridoxamine 5'-phosphate oxidase: BOO69_10370.

[Reaction sequence 74 (genes listed for only part of it)]
1. Betaine <=> N,N-Dimethylglycine. Reaction R13016. No gene is listed for this step.
2. N,N-Dimethylglycine <=> Sarcosine. N,N-Dimethylglycine + Tetrahydrofolate + Electron-transferring flavoprotein <=> Sarcosine + 5,10-Methylenetetrahydrofolate + Reduced electron-transferring flavoprotein (R01565, EC 1.5.8.4). Catalysed by dimethylglycine dehydrogenase: BOO69_09345, BOO69_09355, BOO69_14040, BOO69_14970, BOO69_16555.
3. Sarcosine <=> Glycine. Sarcosine + H2O + Oxygen <=> Glycine + Formaldehyde + Hydrogen peroxide (R00610, EC 1.5.3.1). Catalysed by sarcosine oxidase, subunit alpha: BOO69_11615, BOO69_14995; sarcosine oxidase, subunit beta: BOO69_11630, BOO69_14985; sarcosine oxidase, subunit delta: BOO69_11620, BOO69_14990; sarcosine oxidase, subunit gamma: BOO69_11610, BOO69_15000. Alternatively: Sarcosine + Tetrahydrofolate + Oxygen <=> Glycine + 5,10-Methylenetetrahydrofolate + Hydrogen peroxide (R12967, EC 1.5.3.24). Catalysed by sarcosine oxidase, subunit alpha: BOO69_11615, BOO69_14995; sarcosine oxidase, subunit beta: BOO69_11630, BOO69_14985; sarcosine oxidase, subunit delta: BOO69_11620, BOO69_14990; sarcosine oxidase, subunit gamma: BOO69_11610, BOO69_15000.
4. Glycine <=> L-Serine. Reaction R00945 (glyA, BOO69_12800), as in step 1 of reaction sequence 30.
5. L-Serine <=> Pyruvate. L-Serine <=> Pyruvate + Ammonia (R00220, EC 4.3.1.17, 4.3.1.19). Catalysed by L-serine dehydratase: BOO69_05800; threonine dehydratase: BOO69_04490, BOO69_15105, BOO69_18220.

[Reaction sequence 75 (genes listed for only part of it)]
1. L-Valine <=> 3-Methyl-2-oxobutanoic acid. Reaction R01214 (BOO69_00510, BOO69_13510, BOO69_14690), as in step 5 of reaction sequence 5.
2. 3-Methyl-2-oxobutanoic acid <=> 2-Dehydropantoate. 5,10-Methylenetetrahydrofolate + 3-Methyl-2-oxobutanoic acid + H2O <=> Tetrahydrofolate + 2-Dehydropantoate (R01226, EC 2.1.2.11). Catalysed by 3-methyl-2-oxobutanoate hydroxymethyltransferase: BOO69_22065.
3. 2-Dehydropantoate <=> (R)-Pantoate. (R)-Pantoate + NADP+ <=> 2-Dehydropantoate + NADPH + H+ (R02472, EC 1.1.1.169). Catalysed by 2-dehydropantoate 2-reductase: BOO69_02350, BOO69_03635.
4. New starting compound: L-Aspartate <=> beta-Alanine. Reaction R00489. No gene is listed for this step.
5. (R)-Pantoate + beta-Alanine <=> Pantothenate. ATP + (R)-Pantoate + beta-Alanine <=> AMP + Diphosphate + Pantothenate (R02473, EC 6.3.2.1). Catalysed by pantoate--beta-alanine ligase: BOO69_22070.

[Reaction sequence 76 (genes listed for only part of it)]
1. D-Galactonate <=> 2-Dehydro-3-deoxy-D-galactonate. D-Galactonate <=> 2-Dehydro-3-deoxy-D-galactonate + H2O (R03033, EC 4.2.1.6). Catalysed by galactonate dehydratase: BOO69_04465.
2. 2-Dehydro-3-deoxy-D-galactonate <=> 2-Dehydro-3-deoxy-6-phospho-D-galactonate. ATP + 2-Dehydro-3-deoxy-D-galactonate <=> ADP + 2-Dehydro-3-deoxy-6-phospho-D-galactonate (R03387, EC 2.7.1.58). Catalysed by 2-dehydro-3-deoxygalactonokinase: BOO69_10940.
3. 2-Dehydro-3-deoxy-6-phospho-D-galactonate <=> D-Glyceraldehyde 3-phosphate. Reaction R01064. No gene is listed for this step.
4. D-Glyceraldehyde 3-phosphate <=> 3-Phospho-D-glyceroyl phosphate. Reaction R01061 (BOO69_06935, BOO69_10415, BOO69_13860), as in step 5 of reaction sequence 11.
5. 3-Phospho-D-glyceroyl phosphate <=> 3-Phospho-D-glycerate. Reaction R01512 (BOO69_10540), as in step 4 of reaction sequence 11.

[Reaction sequence 77]
1. Chorismate <=> Prephenate (R01715, EC 5.4.99.5). Catalysed by chorismate mutase: BOO69_01465.
2. Prephenate <=> Phenylpyruvate. Prephenate <=> Phenylpyruvate + H2O + CO2 (R01373, EC 4.2.1.51). Catalysed by prephenate dehydratase: BOO69_15700.
3. Phenylpyruvate <=> L-Phenylalanine. L-Phenylalanine + 2-Oxoglutarate <=> Phenylpyruvate + L-Glutamate (R00694, EC 2.6.1.1, 2.6.1.9). Catalysed by aspartate aminotransferase: BOO69_05335, BOO69_17310, BOO69_18100; aspartate aminotransferase: BOO69_01015; histidinol-phosphate aminotransferase: BOO69_03875, BOO69_12560.

[Reaction sequence 78 (genes listed for only part of it)]
1. L-Glutamate <=> 4-Aminobutanoate. Reaction R00261. No gene is listed for this step.
2. 4-Aminobutanoate <=> Succinate semialdehyde. 4-Aminobutanoate + 2-Oxoglutarate <=> Succinate semialdehyde + L-Glutamate (R01648, EC 2.6.1.19). Catalysed by 4-aminobutyrate aminotransferase / (S)-3-amino-2-methylpropionate transaminase / 5-aminovalerate transaminase: BOO69_00115.
3. Succinate semialdehyde <=> Succinate. Succinate semialdehyde + NAD+ + H2O <=> Succinate + NADH + H+ (R00713, EC 1.2.1.16). Catalysed by succinate-semialdehyde dehydrogenase / glutarate-semialdehyde dehydrogenase: gabD, BOO69_02855, BOO69_04530, BOO69_13325, BOO69_22520. Alternatively: Succinate semialdehyde + NADP+ + H2O <=> Succinate + NADPH + H+ (R00714, EC 1.2.1.16, 1.2.1.79). Catalysed by succinate-semialdehyde dehydrogenase / glutarate-semialdehyde dehydrogenase: gabD, BOO69_02855, BOO69_04530, BOO69_13325, BOO69_22520.

[Reaction sequence 79 (genes listed for only part of it)]
1. Putrescine <=> gamma-L-Glutamylputrescine. Reaction R07414. No gene is listed for this step.
2. gamma-L-Glutamylputrescine <=> gamma-Glutamyl-gamma-aminobutyraldehyde. gamma-L-Glutamylputrescine + H2O + Oxygen <=> gamma-Glutamyl-gamma-aminobutyraldehyde + Ammonia + Hydrogen peroxide (R07415, EC 1.4.3.-). Catalysed by gamma-glutamylputrescine oxidase: BOO69_05505.
3. gamma-Glutamyl-gamma-aminobutyraldehyde <=> 4-(L-gamma-Glutamylamino)butanoate. gamma-Glutamyl-gamma-aminobutyraldehyde + NAD+ + H2O <=> 4-(L-gamma-Glutamylamino)butanoate + NADH + H+ (R07417, EC 1.2.1.99). Catalysed by 4-(gamma-glutamylamino)butanal dehydrogenase: BOO69_11065. Alternatively: gamma-Glutamyl-gamma-aminobutyraldehyde + NADP+ + H2O <=> 4-(L-gamma-Glutamylamino)butanoate + NADPH + H+ (R07418, EC 1.2.1.99). Catalysed by 4-(gamma-glutamylamino)butanal dehydrogenase: BOO69_11065.
4. 4-(L-gamma-Glutamylamino)butanoate <=> 4-Aminobutanoate. Reaction R07419. No gene is listed for this step.

[Reaction sequence 80 (genes listed for only part of it)]
1. D-Ribulose 5-phosphate <=> D-Arabinose 5-phosphate. D-Arabinose 5-phosphate <=> D-Ribulose 5-phosphate (R01530, EC 5.3.1.13). Catalysed by arabinose-5-phosphate isomerase: BOO69_18485.
2. D-Arabinose 5-phosphate <=> 3-Deoxy-D-manno-octulosonate 8-phosphate. 3-Deoxy-D-manno-octulosonate 8-phosphate + Orthophosphate <=> Phosphoenolpyruvate + D-Arabinose 5-phosphate + H2O (R03254, EC 2.5.1.55). Catalysed by 2-dehydro-3-deoxyphosphooctonate aldolase (KDO 8-P synthase): BOO69_03540.
3. 3-Deoxy-D-manno-octulosonate 8-phosphate <=> 3-Deoxy-D-manno-octulosonate. Reaction R03350. No gene is listed for this step.
4. 3-Deoxy-D-manno-octulosonate <=> CMP-3-deoxy-D-manno-octulosonate. CTP + 3-Deoxy-D-manno-octulosonate <=> Diphosphate + CMP-3-deoxy-D-manno-octulosonate (R03351, EC 2.7.7.38). Catalysed by 3-deoxy-manno-octulosonate cytidylyltransferase (CMP-KDO synthetase): BOO69_18420.

[Reaction sequence 81 (genes listed for only part of it)]
1. Pyruvate <=> (R)-2-Methylmalate. Reaction R07399. No gene is listed for this step.
2. (R)-2-Methylmalate <=> 2-Methylmaleate. (R)-2-Methylmalate <=> 2-Methylmaleate + H2O (R03896, EC 4.2.1.35). Catalysed by 3-isopropylmalate/(R)-2-methylmalate dehydratase large subunit: BOO69_00835, BOO69_02925; 3-isopropylmalate/(R)-2-methylmalate dehydratase small subunit: BOO69_00825.
3. 2-Methylmaleate <=> D-erythro-3-Methylmalate. 2-Methylmaleate + H2O <=> D-erythro-3-Methylmalate (R03898, EC 4.2.1.35). Catalysed by 3-isopropylmalate/(R)-2-methylmalate dehydratase large subunit: BOO69_00835, BOO69_02925; 3-isopropylmalate/(R)-2-methylmalate dehydratase small subunit: BOO69_00825.
4. D-erythro-3-Methylmalate <=> 2-Oxobutanoate. 2-Oxobutanoate + CO2 + NADH + H+ <=> D-erythro-3-Methylmalate + NAD+ (R00994, EC 1.1.1.85). Catalysed by 3-isopropylmalate dehydrogenase: BOO69_00810.

[Reaction sequence 82 (genes listed for only part of it)]
1. S,S-Dimethyl-beta-propiothetin <=> 3-(Methylthio)propanoate. Reaction R10333. No gene is listed for this step.
2. 3-(Methylthio)propanoate <=> 3-(Methylthio)propanoyl-CoA. ATP + 3-(Methylthio)propanoate + CoA <=> AMP + Diphosphate + 3-(Methylthio)propanoyl-CoA (R10820, EC 6.2.1.44). Catalysed by 3-(methylthio)propionyl---CoA ligase: BOO69_04290, BOO69_07970.
3. 3-(Methylthio)propanoyl-CoA <=> 3-(Methylthio)acryloyl-CoA. 3-(Methylthio)propanoyl-CoA + Acceptor <=> 3-(Methylthio)acryloyl-CoA + Reduced acceptor (R11130, EC 1.3.99.41). Catalysed by 3-(methylsulfanyl)propanoyl-CoA dehydrogenase: BOO69_03700, BOO69_04370.
4. 3-(Methylthio)acryloyl-CoA <=> Methanethiol + Acetaldehyde. 3-(Methylthio)acryloyl-CoA + 2 H2O <=> Acetaldehyde + Methanethiol + CoA + CO2 (R10936, EC 4.2.1.155). Catalysed by (methylthio)acryloyl-CoA hydratase: BOO69_11775.

[Reaction sequence 83 (genes listed for only part of it)]
1. 1,6-Anhydro-N-acetyl-beta-muramate <=> N-Acetylmuramic acid 6-phosphate. ATP + 1,6-Anhydro-N-acetyl-beta-muramate + H2O <=> ADP + N-Acetylmuramic acid 6-phosphate (R12755, EC 2.7.1.170). Catalysed by anhydro-N-acetylmuramic acid kinase: BOO69_10145.
2. N-Acetylmuramic acid 6-phosphate <=> N-Acetylmuramate. Reaction R11785. No gene is listed for this step.
3. N-Acetylmuramate <=> N-Acetylmuramic acid alpha-1-phosphate. N-Acetylmuramate + ATP <=> N-Acetylmuramic acid alpha-1-phosphate + ADP (R11024, EC 2.7.1.221). Catalysed by N-acetylmuramate 1-kinase: BOO69_12440, BOO69_17895.
4. N-Acetylmuramic acid alpha-1-phosphate <=> UDP-N-acetylmuramate. N-Acetylmuramic acid alpha-1-phosphate + UTP <=> UDP-N-acetylmuramate + Diphosphate (R11025, EC 2.7.7.99). Catalysed by N-acetyl-alpha-D-muramate 1-phosphate uridylyltransferase: BOO69_17900.

[Reaction sequence 84 (genes listed for only part of it)]
1. L-Methionine <=> S-Adenosyl-L-methionine. Orthophosphate + Diphosphate + S-Adenosyl-L-methionine <=> ATP + L-Methionine + H2O (R00177, EC 2.5.1.6). Catalysed by S-adenosylmethionine synthetase: BOO69_04600.
2. S-Adenosyl-L-methionine <=> S-Adenosyl-L-homocysteine. Reaction R04858. No gene is listed for this step.
3. S-Adenosyl-L-homocysteine <=> L-Homocysteine. S-Adenosyl-L-homocysteine + H2O <=> Adenosine + L-Homocysteine (R00192, EC 3.13.2.1). Catalysed by adenosylhomocysteinase: BOO69_17850.
4. L-Serine + L-Homocysteine <=> L-Cystathionine. Reaction R01290. No gene is listed for this step.

[Reaction sequence 85 (genes listed for only part of it)]
1. L-Arginine <=> Agmatine. Reaction R00566. No gene is listed for this step.
2. Agmatine <=> Putrescine. Agmatine + H2O <=> Putrescine + Urea (R01157, EC 3.5.3.11). Catalysed by agmatinase: BOO69_10060.
3. New starting compound: S-Adenosyl-L-methionine <=> S-Adenosylmethioninamine. Reaction R00178. No gene is listed for this step.
4. S-Adenosylmethioninamine + Putrescine <=> Spermidine. S-Adenosylmethioninamine + Putrescine <=> 5'-Methylthioadenosine + Spermidine (R01920, EC 2.5.1.16). Catalysed by spermidine synthase: BOO69_17030.

[Reaction sequence 86 (genes listed for only part of it)]
1. alpha-D-Glucose <=> alpha-D-Glucose 6-phosphate. Reaction R01786 or R02189. No gene is listed for this step.
2. alpha-D-Glucose 6-phosphate <=> D-Glucose 1-phosphate. D-Glucose 1-phosphate <=> alpha-D-Glucose 6-phosphate (R00959, EC 5.4.2.2). Catalysed by phosphoglucomutase: BOO69_14510; phosphomannomutase / phosphoglucomutase: BOO69_03535.
3. D-Glucose 1-phosphate <=> UDP-glucose. UTP + D-Glucose 1-phosphate <=> Diphosphate + UDP-glucose (R00289, EC 2.7.7.9). Catalysed by UTP--glucose-1-phosphate uridylyltransferase: BOO69_02550, BOO69_04670, BOO69_18430.

[Reaction sequence 87 (genes listed for only part of it)]
1. D-Galactose <=> alpha-D-Galactose (R10619, EC 5.1.3.3). Catalysed by aldose 1-epimerase: BOO69_09950.
2. alpha-D-Galactose <=> alpha-D-Galactose 1-phosphate. Reaction R01092. No gene is listed for this step.
3. alpha-D-Galactose 1-phosphate + UDP-glucose <=> UDP-alpha-D-galactose + D-Glucose 1-phosphate. Reaction R00955. No gene is listed for this step.
4. UDP-alpha-D-galactose <=> UDP-glucose. UDP-glucose <=> UDP-alpha-D-galactose (R00291, EC 5.1.3.2). Catalysed by UDP-glucose 4-epimerase: BOO69_18120, BOO69_18435.

[Reaction sequence 88]
1. 5-(2-Hydroxyethyl)-4-methylthiazole <=> 4-Methyl-5-(2-phosphooxyethyl)thiazole. ATP + 5-(2-Hydroxyethyl)-4-methylthiazole <=> ADP + 4-Methyl-5-(2-phosphooxyethyl)thiazole (R04448, EC 2.7.1.50). Catalysed by hydroxyethylthiazole kinase: BOO69_22115.

Name of this pathway: Metabolic pathways - Sulfitobacter alexandrii
KEGG pathway suam01100
